One subsystem of 78345.0 (lanl/friendlyNets), a genome-scale metabolic model of Bifidobacterium merycicum: 9 reactions and 8 genes.
The model file names no subsystems; reactions are grouped by the subsystem or pathway that their identifiers have in BiGG, VMH, KEGG or MetaCyc, so a group may be only a fragment of its pathway.

- NAD + Xylitol <=> NADH + D-Lyxulose + H+ in the cytosol. Xylitol:NAD+ 2-oxidoreductase (D-xylulose-forming) (EC 1.1.1.9), encoded by KFI69110.1.
- ATP + D-Lyxulose => D-Xylulose5-phosphate + ADP + H+ in the cytosol. ATP:D-xylulose 5-phosphotransferase (EC 2.7.1.17), encoded by KFI71210.1.
- L-ribulose-5-phosphate <=> D-Xylulose5-phosphate in the cytosol. L-ribulose-5-phosphate 4-epimerase (EC 5.1.3.4), encoded by KFI69652.1.
- Xylose <=> D-Lyxulose in the cytosol. D-xylose aldose-ketose-isomerase (EC 5.3.1.5), encoded by KFI71197.1.
- D-Ribulose + ATP => D-Ribulose5-phosphate + ADP + H+ in the cytosol. ATP:D-ribulose 5-phosphotransferase (EC 2.7.1.16, 2.7.1.47), encoded by KFI69653.1.
- L-Arabinose <=> L-Ribulose in the cytosol. L-Arabinose aldose-ketose-isomerase (EC 5.3.1.4), encoded by KFI69651.1.
- ATP + L-Ribulose => ADP + H+ + L-ribulose-5-phosphate in the cytosol. ATP:L-ribulose 5-phosphotransferase (EC 2.7.1.16), encoded by KFI69653.1.
- UTP + Glucose-1-phosphate => PPi + UDP-glucose in the cytosol. UTP:alpha-D-glucose-1-phosphate uridylyltransferase (EC 2.7.7.9), encoded by KFI70207.1.
- UDP-glucose + H2O + 2 NAD <=> UDPglucuronate + 2 NADH + 3 H+ in the cytosol. UDP-glucose:NAD+ 6-oxidoreductase (EC 1.1.1.22), encoded by KFI69626.1.

Subsystem: Pentose and glucuronate interconversions